One subsystem of iRM588 (opencobra/m_model_collection), a genome-scale metabolic model of Geobacter sulfurreducens PCA: 5 reactions and 5 genes.
The model file names no subsystems; reactions are grouped by the subsystem or pathway that their identifiers have in BiGG, VMH, KEGG or MetaCyc, so a group may be only a fragment of its pathway.

- nadp + dhf <-> nadph + fol in the cytoplasm. DHFOR2, encoded by GSU0571.
- h + 5fothf <-> h2o + methf in the cytoplasm. FOMETR, encoded by GSU1136.
- h2o + methf <-> h + 10fthf in the cytoplasm. Methenyltetrahydrofolate cyclohydrolase (EC 1.5.1.15, 3.5.4.9), encoded by GSU0215 or GSU0862.
- mlthf + nadp <-> nadph + methf in the cytoplasm. Methylenetetrahydrofolate dehydrogenase (NADP) (EC 1.5.1.5), encoded by GSU0215 or GSU0862.
- atp + 2ahhmp -> 2ahhmd + h + amp in the cytoplasm. 2-amino-4-hydroxy-6-hydroxymethyldihydropteridine diphosphokinase, encoded by GSU2979.

Subsystem: Folate Metabolism